Cell wall biosynthesis in Escherichia coli DEC3D
Subsystem of AGORA2 Escherichia coli DEC3D, a genome-scale metabolic model of Escherichia coli DEC3D, version 2.01. It holds 39 reactions and 37 genes.

- CMP + 2 H+ + Plasmenylethanolamine ⇌ 1-Alkenyl-2-acylglycerol + CDP-ethanolamine(1-) in the cytosol. R07384, encoded by WP_000964134.1 or BC43_RS24010. MetaNetX MNXR17268.
- Ethanolamine → Acetaldehyde + Ammonium in the cytosol. Ethanolamine ammonia-lyase (EC 4.3.1.7), encoded by (BC43_RS10070 or WP_000769961.1) or (BC43_RS10075 or WP_000372370.1) or (BC43_RS17575 or WP_000423729.1). Rhea 15316; KEGG R00749; MetaNetX MNXR97968.
- Ethanolamine + phosphate → (2-Aminoethyl)phosphonate + Hydrogen peroxide in the cytosol. Ethanolamine phosphorylase (EC 4.99.1.-), encoded by BC43_RS05660. MetaNetX MNXR15609.
- Acetyl-CoA + D-Glucosamine 1-phosphate → N-Acetyl-D-glucosamine 1-phosphate + CoA + H+ in the cytosol. glucosamine-1-phosphate N-acetyltransferase (EC 2.3.1.157), encoded by 868146.3.4764_5_4.peg. MetaNetX MNXR2417.
- ATP + Ammonium + Undecaprenyl-diphospho-N-acetylmuramoyl-(N-acetylglucosamine)-L-alanyl-D-glutamyl-L-lysyl-D-alanyl-D-alanine → ADP + H+ + phosphate + Undecaprenyl-diphospho-N-acetylmuramoyl-(N-acetylglucosamine)-L-alanyl-D-glutaminyl-L-lysyl-D-alanyl-D-alanine in the cytosol. glutamine synthetase (uaaAgld) (EC 6.3.1.2), encoded by BC43_RS03380. MetaNetX MNXR83019.
- 3-hydroxyadipyl-CoA + NAD+ → 2 H+ + NADH + 3-Oxoadipyl-CoA in the cytosol. 3-hydroxybutyryl-CoA dehydrogenase (EC 1.1.1.157), no gene assigned.
- Glycerol 3-phosphate + fa6coa,Iso-C16:0 CoA Isohexadecanoyl-CoA ⇌ 1-hexadecanoyl-sn-glycerol 3-phosphate + CoA in the cytosol. Hexadecanoyl(palmitoyl)-glycerol-3-phosphate O-acyltransferase, encoded by (BC43_RS02630 or WP_001272796.1) or (BC43_RS18025 and BC43_RS07140). MetaNetX MNXR80496.
- D-Glucosamine 1-phosphate ⇌ D-Glucosamine 6-phosphate in the cytosol. phosphoglucosamine mutase (EC 5.4.2.10), encoded by 868146.3.4110_3.peg. MetaNetX MNXR4183.
- Glycerol 3-phosphate + Stearoyl-CoA (n-C18:0CoA) → 1-octadecanoyl-sn-glycerol 3-phosphate + CoA in the cytosol. Stearoyl-glycerol-3-phosphate O-acyltransferase, encoded by (BC43_RS02630 or WP_001272796.1) or (BC43_RS07140 and BC43_RS18025). MetaNetX MNXR92341.
- Glycerol 3-phosphate + Tetradecanoyl-CoA (n-C14:0CoA) ⇌ 1-tetradecanoyl-sn-glycerol 3-phosphate + CoA in the cytosol. Tetradecanoyl-CoA(myristoyl)-glycerol-3-phosphate O-acyltransferase, encoded by (BC43_RS02630 or WP_001272796.1) or (BC43_RS18025 and BC43_RS07140). MetaNetX MNXR28660.
- dTDP-4-dehydro-6-deoxy-alpha-D-glucose(2-) + L-glutamate → 2-Oxoglutarate + dTDP-4-amino-4,6-dideoxy-D-galactose in the cytosol. dTDP-4-amino-4,6-dideoxy-D-glucose transaminase (EC 2.6.1.59), encoded by BC43_RS00765. MetaNetX MNXR76035.
- Acetyl-CoA + dTDP-4-amino-4,6-dideoxy-D-galactose → CoA + dTDP-4-acetamido-4,6-dideoxy-D-galactose + H+ in the cytosol. dTDP-4-amino-4,6-dideoxy-D-glucose acetyltransferase (EC 2.3.1.210), encoded by BC43_RS00770. MetaNetX MNXR94268.
- dTDP-4-dehydro-6-deoxy-alpha-D-glucose(2-) → dTDP-4-dehydro-6-deoxy-L-mannose(2-) in the cytosol. DTDP-4-Dehydrorhamnose 3, 5-Epimerase (EC 5.1.3.13), no gene assigned. MetaNetX MNXR74752.
- Myristoyllipoteichoic acid (n=24), linked, unsubstituted + 24 UDP-N-acetyl-alpha-D-glucosamine(2-) ⇌ 24 H+ + Myristoyllipoteichoic acid (n=24), linked, N-acetyl-D-glucosamine + 24 UDP in the cytosol. myristoyl-lipoteichoic acid synthesis (n=24), linked, N-acetylglucosamine substituted (EC 2.7.8.-), encoded by BC43_RS00800. MetaNetX MNXR67455.
- Palmitoyllipoteichoic acid (n=24), linked, unsubstituted + 24 UDP-N-acetyl-alpha-D-glucosamine(2-) ⇌ 24 H+ + Palmitoyllipoteichoic acid (n=24), linked, N-acetyl-D-glucosamine + 24 UDP in the cytosol. palmitoyl-lipoteichoic acid synthesis (n=24), linked, N-acetylglucosamine substituted (EC 2.7.8.-), encoded by BC43_RS00800. MetaNetX MNXR67454.
- Stearoyllipoteichoic acid (n=24), linked, unsubstituted + 24 UDP-N-acetyl-alpha-D-glucosamine(2-) ⇌ 24 H+ + Stearoyllipoteichoic acid (n=24), linked, N-acetyl-D-glucosamine + 24 UDP in the cytosol. stearoyl-lipoteichoic acid synthesis (n=24), linked, N-acetylglucosamine substituted (EC 2.7.8.-), encoded by BC43_RS00800. MetaNetX MNXR67456.
- Anteisopentadecanoyllipoteichoic acid (n=24), linked, unsubstituted + 24 UDP-N-acetyl-alpha-D-glucosamine(2-) ⇌ Anteisopentadecanoyllipoteichoic acid (n=24), linked, N-acetyl-D-glucosamine + 24 H+ + 24 UDP in the cytosol. anteisopentadecanoyl-lipoteichoic acid synthesis (n=24), linked, N-acetylglucosamine substituted (EC 2.7.8.-), encoded by BC43_RS00800. MetaNetX MNXR67461.
- Anteisoheptadecanoyllipoteichoic acid (n=24), linked, unsubstituted + 24 UDP-N-acetyl-alpha-D-glucosamine(2-) ⇌ Anteisoheptadecanoyllipoteichoic acid (n=24), linked, N-acetyl-D-glucosamine + 24 H+ + 24 UDP in the cytosol. anteisoheptadecanoyl-lipoteichoic acid synthesis (n=24), linked, N-acetylglucosamine substituted (EC 2.7.8.-), encoded by BC43_RS00800. MetaNetX MNXR67458.
- Isotetradecanoyllipoteichoic acid (n=24), linked, unsubstituted + 24 UDP-N-acetyl-alpha-D-glucosamine(2-) ⇌ 24 H+ + Isotetradecanoyllipoteichoic acid (n=24), linked, N-acetyl-D-glucosamine + 24 UDP in the cytosol. isotetradecanoyl-lipoteichoic acid synthesis (n=24), linked, N-acetylglucosamine substituted (EC 2.7.8.-), encoded by BC43_RS00800. MetaNetX MNXR67459.
- Isopentadecanoyllipoteichoic acid (n=24), linked, unsubstituted + 24 UDP-N-acetyl-alpha-D-glucosamine(2-) ⇌ 24 H+ + Isopentadecanoyllipoteichoic acid (n=24), linked, N-acetyl-D-glucosamine + 24 UDP in the cytosol. isopentadecanoyl-lipoteichoic acid synthesis (n=24), linked, N-acetylglucosamine substituted (EC 2.7.8.-), encoded by BC43_RS00800. MetaNetX MNXR67460.
- Isohexadecanoyllipoteichoic acid (n=24), linked, unsubstituted + 24 UDP-N-acetyl-alpha-D-glucosamine(2-) ⇌ 24 H+ + Isohexadecanoyllipoteichoic acid (n=24), linked, N-acetyl-D-glucosamine + 24 UDP in the cytosol. isohexadecanoyl-lipoteichoic acid synthesis (n=24), linked, N-acetylglucosamine substituted (EC 2.7.8.-), encoded by BC43_RS00800. MetaNetX MNXR67462.
- Isoheptadecanoyllipoteichoic acid (n=24), linked, unsubstituted + 24 UDP-N-acetyl-alpha-D-glucosamine(2-) ⇌ 24 H+ + Isoheptadecanoyllipoteichoic acid (n=24), linked, N-acetyl-D-glucosamine + 24 UDP in the cytosol. isoheptadecanoyl-lipoteichoic acid synthesis (n=24), linked, N-acetylglucosamine substituted (EC 2.7.8.-), encoded by BC43_RS00800. MetaNetX MNXR67457.
- H+ + NADPH + UDP-N-acetyl-3-O-(1-carboxyvinyl)-D-glucosamine → NADP+ + UDP-N-acetylmuramate in the cytosol. UDP-N-acetylenolpyruvoylglucosamine reductase (EC 1.1.1.158), encoded by BC43_RS06055 or WP_001016661.1. MetaNetX MNXR55988.
- L-alanine + ATP + UDP-N-acetylmuramate → ADP + H+ + phosphate + UDP-N-acetylmuramoyl-L-alanine in the cytosol. UDP-N-acetylmuramoyl-L-alanine synthetase (EC 6.3.2.8), encoded by BC43_RS23990 or (WP_000919231.1 or WP_000044849.1). MetaNetX MNXR55986.
- ATP + D-Glutamate + UDP-N-acetylmuramoyl-L-alanine → ADP + H+ + phosphate + UDP-N-acetylmuramoyl-L-alanyl-D-glutamate in the cytosol. UDP-N-acetylmuramoyl-L-alanyl-D-glutamate synthetase (EC 6.3.2.9), encoded by BC43_RS24005. MetaNetX MNXR5205.
- ATP + L-lysine + UDP-N-acetylmuramoyl-L-alanyl-D-glutamate ⇌ ADP + H+ + phosphate + UDP-N-acetylmuramoyl-L-alanyl-alpha-D-glutamyl-L-lysine in the cytosol. UDP-N-acetylmuramoyl-L-alanyl-D-glutamate:L-lysine ligase, encoded by BC43_RS07865 or WP_000192748.1.
- meso-2,6-Diaminoheptanedioate + ATP + UDP-N-acetylmuramoyl-L-alanyl-D-glutamate → ADP + H+ + phosphate + UDP-N-acetylmuramoyl-L-alanyl-D-gamma-glutamyl-meso-2,6-diaminopimelate in the cytosol. UDP-N-acetylmuramoyl-L-alanyl-D-glutamyl-meso-2,6-diaminopimelate synthetase (EC 6.3.2.13), encoded by BC43_RS24020. MetaNetX MNXR5186.
- D-Alanyl-D-alanine + ATP + UDP-N-acetylmuramoyl-L-alanyl-D-gamma-glutamyl-meso-2,6-diaminopimelate → ADP + H+ + phosphate + UDP-N-acetylmuramoyl-L-alanyl-D-glutamyl-meso-2,6-diaminopimeloyl-D-alanyl-D-alanine in the cytosol. UDP-N-acetylmuramoyl-L-alanyl-D-glutamyl-meso-2,6-diaminopimeloyl-D-alanyl-D-alanine synthetase (EC 6.3.2.15), no gene assigned. MetaNetX MNXR5251.
- Undecaprenyl phosphate + UDP-N-acetylmuramoyl-L-alanyl-D-glutamyl-meso-2,6-diaminopimeloyl-D-alanyl-D-alanine → Undecaprenyl-diphospho-N-acetylmuramoyl-L-alanyl-D-glutamyl-meso-2,6-diaminopimeloyl-D-alanyl-D-alanine + UMP in the cytosol. phospho-N-acetylmuramoyl-pentapeptide-transferase (meso-2,6-diaminopimelate) (EC 2.7.8.13), encoded by BC43_RS24010 or WP_000964134.1. MetaNetX MNXR4101.
- UDP-N-acetyl-alpha-D-glucosamine(2-) + Undecaprenyl-diphospho-N-acetylmuramoyl-L-alanyl-D-glutamyl-meso-2,6-diaminopimeloyl-D-alanyl-D-alanine → H+ + Undecaprenyl-diphospho-N-acetylmuramoyl-(N-acetylglucosamine)-L-ala-D-glu-meso-2,6-diaminopimeloyl-D-ala-D-ala + UDP in the cytosol. UDP-N-acetylglucosamine-N-acetylmuramyl-(pentapeptide)pyrophosphoryl-undecaprenol N-acetylglucosamine transferase (EC 2.4.1.227), encoded by BC43_RS23995 or WP_001275836.1. MetaNetX MNXR55985.
- ATP + Ammonium + Undecaprenyl-diphospho-N-acetylmuramoyl-(N-acetylglucosamine)-L-ala-D-glu-meso-2,6-diaminopimeloyl-D-ala-D-ala → ADP + H+ + phosphate + Undecaprenyl-diphospho-N-acetylmuramoyl-(N-acetylglucosamine)-L-alanyl-D-glutaminyl-meso-2,6-diaminopimeloyl-D-alanyl-D-alanine in the cytosol. glutamine synthetase (uaagmda) (EC 6.3.1.2), encoded by BC43_RS03380. MetaNetX MNXR83021.
- Peptidoglycan polymer (n-1 subunits) + H+ + Undecaprenyl-diphospho-N-acetylmuramoyl-(N-acetylglucosamine)-L-ala-D-glu-meso-2,6-diaminopimeloyl-D-ala-D-ala → Peptidoglycan polymer (n subunits) + CO2 + Undecaprenyl diphosphate in the cytosol. Peptidoglycan subunit synthesis, encoded by BC43_RS05560 or BC43_RS23715. MetaNetX MNXR67415.
- H2O + Undecaprenyl diphosphate → H+ + phosphate + Undecaprenyl phosphate in the cytosol. undecaprenyl-diphosphatase (EC 3.6.1.27), encoded by BC43_RS07150 or WP_001281927.1 or WP_001301859.1. MetaNetX MNXR55989.
- UDP-N-acetyl-alpha-D-glucosamine(2-) + Undecaprenyl phosphate → UMP + Undecaprenyl diphospho N-acetyl-glucosamine in the cytosol. UDP-N-acetylglucosamine:undecaprenylphosphate N-acetylglucosamine -1-phosphate transferase (EC 2.7.8.33), encoded by BC43_RS00800. MetaNetX MNXR81467.
- UDP-N-acetylmuramoyl-L-alanyl-gamma-D-glutamyl-L-lysyl-D-alanyl-D-alanine + Undecaprenyl phosphate → Undecaprenyl-diphospho-N-acetylmuramoyl-L-alanyl-gamma-D-glutamyl-L-lysyl-D-alanyl-D-alanine + UMP in the cytosol. phospho-N-acetylmuramoyl-pentapeptide-transferase (gamma-glutamate) (EC 2.7.8.13), encoded by WP_000964134.1 or BC43_RS24010. MetaNetX MNXR55822.
- Undecaprenyl-diphospho-N-acetylmuramoyl-L-alanyl-gamma-D-glutamyl-L-lysyl-D-alanyl-D-alanine + UDP-N-acetyl-alpha-D-glucosamine(2-) → H+ + Undecaprenyl-diphospho-N-acetylmuramoyl-(N-acetylglucosamine)-L-alanyl-gamma-D-glutamyl-L-lysyl-D-alanyl-D-alanine + UDP in the cytosol. UDP-N-acetylglucosamine-N-acetylmuramyl-(pentapeptide)pyrophosphoryl-undecaprenol N-acetylglucosamine transferase (EC 2.4.1.227), encoded by BC43_RS23995 or WP_001275836.1. MetaNetX MNXR55984.
- ATP + Ammonium + Undecaprenyl-diphospho-N-acetylmuramoyl-(N-acetylglucosamine)-L-alanyl-gamma-D-glutamyl-L-lysyl-D-alanyl-D-alanine → ADP + H+ + phosphate + Undecaprenyl-diphospho-N-acetylmuramoyl-(N-acetylglucosamine)-L-alanyl-D-isoglutaminyl-L-lysyl-D-alanyl-D-alanine in the cytosol. glutamine synthetase (uaaGgla) (EC 6.3.1.2), encoded by BC43_RS03380. MetaNetX MNXR83020.
- Farnesyl diphosphate + 8 Isopentenyl diphosphate → 8 Diphosphate + Undecaprenyl diphosphate in the cytosol. Undecaprenyl diphosphate synthase (EC 2.5.1.31), encoded by BC43_RS23605. MetaNetX MNXR55990.
- 2-Octaprenyl-6-methoxy-1,4-benzoquinone + S-Adenosyl-L-methionine → 2-Octaprenyl-3-methyl-6-methoxy-1,4-benzoquinone + S-Adenosyl-L-homocysteine + H+ in the cytosol. URFGTT (EC 2.1.1.-), encoded by 868146.3.5419_13.peg. MetaNetX MNXR56039.

Genes: BC43_RS00800, BC43_RS07865, WP_000192748.1, WP_000964134.1, BC43_RS24010, BC43_RS10070, WP_000769961.1, BC43_RS10075, WP_000372370.1, BC43_RS17575, WP_000423729.1, BC43_RS05660, 868146.3.4764_5_4.peg, BC43_RS03380, BC43_RS02630, WP_001272796.1, BC43_RS18025, BC43_RS07140, BC43_RS05560, BC43_RS23715, 868146.3.4110_3.peg, BC43_RS00770, BC43_RS00765, BC43_RS24020, BC43_RS23995, WP_001275836.1, BC43_RS24005, BC43_RS23990, WP_000919231.1, WP_000044849.1, BC43_RS06055, WP_001016661.1, BC43_RS07150, WP_001281927.1, WP_001301859.1, BC43_RS23605, 868146.3.5419_13.peg